One subsystem of C2M11 (sirno/niche_expansion_data), a genome-scale metabolic model of an organism or community that the file does not name: 3 reactions and 4 genes.
The model file names no subsystems; reactions are grouped by the subsystem or pathway that their identifiers have in BiGG, VMH, KEGG or MetaCyc, so a group may be only a fragment of its pathway.

reaction | equation | compartment | EC | gene rule | PMID
HPA permease | H+ [periplasm] + 3 Hydroxyphenylacetic acid [periplasm] → H+ [cytosol] + 3 Hydroxyphenylacetic acid [cytosol] | several | - | SEED_fig_6666666_304725_peg_3099 | -
HPA monooxygenase | H+ + Nicotinamide adenine dinucleotide - reduced + O2 + 3 Hydroxyphenylacetic acid → H2O + Nicotinamide adenine dinucleotide + 3-4-Dihydroxyphenylacetate | cytosol | 1.14.14.9 | - | -
Phenylacetic acid transport via outer membrane porin | Phenylacetic acid [extracellular space] ⇌ Phenylacetic acid [periplasm] | several | - | SEED_fig_6666666_304725_peg_1616 or SEED_fig_6666666_304725_peg_3014 or SEED_fig_6666666_304725_peg_454 | -

Genes: SEED_fig_6666666_304725_peg_3099, SEED_fig_6666666_304725_peg_1616, SEED_fig_6666666_304725_peg_3014, SEED_fig_6666666_304725_peg_454

Subsystem: Aromatic Acid Breakdown